methylgallate degradation in an organism or community that the file does not name
Subsystem of B_fragilis_NCTC9343 (cumbof/muODE), a genome-scale metabolic model of an organism or community that the file does not name. It holds 4 reactions and 3 genes.

1. oxaloacetate carboxy-lyase (pyruvate-forming), EC 1.1.1.40
   H+ + Oxaloacetate -> CO2 + Pyruvate  (cytosol)
   Genes: NC_003228_3_2751 or NC_003228_3_3061 or NC_003228_3_3344

2. D-4-Hydroxy-2-oxoglutarate glyoxylate-lyase, EC 4.1.1.112
   (2R)-2-hydroxy-4-oxopentanedioate <-> Pyruvate + Glyoxalate  (cytosol)
   Genes: NC_003228_3_2751 or NC_003228_3_3061

3. 2-Hydroxyethylenedicarboxylate carboxy-lyase (pyruvate-forming), EC 4.1.1.112
   H+ + enol-Oxaloacetate -> CO2 + Pyruvate  (cytosol)
   Genes: NC_003228_3_2751 or NC_003228_3_3061

4. methyloxaloacetate carboxy-lyase (2-oxobutanoate-forming), EC 4.1.1.112
   H+ + Methyloxaloacetate -> CO2 + 2-Oxobutyrate  (cytosol)
   Genes: NC_003228_3_2751 or NC_003228_3_3061

Genes: NC_003228_3_2751, NC_003228_3_3061, NC_003228_3_3344